1496.5986.PATRIC.KEGGprot.bhi (csbl/cdifficile_diet_interactions): Ubiquinone and other terpenoid-quinone biosynthesis
Organism: an organism or community that the file does not name
16 reactions and 29 genes.
The model file names no subsystems; reactions are grouped by the subsystem or pathway that their identifiers have in BiGG, VMH, KEGG or MetaCyc, so a group may be only a fragment of its pathway.
Identifiers like pdc:CDIF630_03092 are KEGG genes, often of other species, which seem to stand in for this genome's matching genes.

1. Tyrosine Transaminase (rxn37937_c), EC 2.6.1.1, 2.6.1.5, 2.6.1.57
   L-Tyrosine + 2-Oxoglutarate ⇌ p-hydroxyphenylpyruvate + L-Glutamate  (cytosol)
   Genes: pdc:CDIF630_03092 or cdf:CD630_13390 or phar:NCTC13077_00461 or mdv:C5Q96_00430 or cdf:CD630_15490 or cdf:CD630_01070 or cdf:CD630_23820 or cdf:CD630_22000 or tep:TepRe1_2041

2. 4-Hydroxyphenylpyruvate-Dioxygenase-Rxn.E (rxn37995_c), EC 1.13.11.27
   O2 + p-hydroxyphenylpyruvate → Homogentisate + CO2  (cytosol)
   Genes: eta:ETA_15010

3. RXN-2562 (rxn23800_c), EC 2.1.1.95
   delta-Tocopherol + S-Adenosyl-L-methionine → beta-Tocopherol + S-Adenosyl-homocysteine + H+  (cytosol)
   Genes: plp:Ple7327_2620 or syp:SYNPCC7002_A1791

4. R08774 (rxn15783_c), EC 2.1.1.201
   2-Polyprenyl-6-methoxy-1,4-benzoquinone + S-Adenosyl-L-methionine ⇌ 2-Polyprenyl-3-methyl-6-methoxy-1,4-benzoquinone + S-Adenosyl-homocysteine + H+  (cytosol)
   Genes: ppac:PAP_00210 or abat:CFX1CAM_1193 or sali:L593_04045

5. S-Adenosyl-L-Methione:Demethylmenaquinone Methyltransferase (rxn06831_c), EC 2.1.1.163
   2dmmq7 + S-Adenosyl-L-methionine ⇌ S-Adenosyl-homocysteine + H+ + mql7  (cytosol)
   Genes: ppac:PAP_00210 or abat:CFX1CAM_1193 or sali:L593_04045

6. S-adenosyl-L-methione:demethylmenaquinol methyltransferase (rxn16584_c), EC 2.1.1.163
   Demethylmenaquinol + S-Adenosyl-L-methionine ⇌ S-Adenosyl-homocysteine + H+ + Menaquinol  (cytosol)
   Genes: ppac:PAP_00210 or abat:CFX1CAM_1193 or sali:L593_04045

7. R05614 (rxn32357_c), EC 2.1.1.64
   2-Octaprenyl-3-methyl-5-hydroxy-6-methoxy-1,4-benzoquinone + S-Adenosyl-L-methionine ⇌ Ubiquinone-8 + S-Adenosyl-homocysteine + 3 H+  (cytosol)
   Genes: bsaf:BSL056_18985 or abao:BEQ56_10890 or dmz:X794_02625 or caci:CLOAM1842

8. S-Adenosyl-L-Methionine:3-(All-Trans-Octaprenyl)Benzene-1,2-Diol 2-O-Methyltransferase (rxn03395_c), EC 2.1.1.222
   2-Octaprenyl-6-hydroxyphenol + S-Adenosyl-L-methionine ⇌ 2-Octaprenyl-6-methoxyphenol + S-Adenosyl-homocysteine + H+  (cytosol)
   Genes: bsaf:BSL056_18985 or abao:BEQ56_10890 or dmz:X794_02625 or caci:CLOAM1842

9. S-Adenosyl-L-Methionine:3-Polyprenylcatechol 1-O-Methyltransferase; (rxn33220_c), EC 2.1.1.-, 2.1.1.222
   3-Polyprenylcatechol + S-Adenosyl-L-methionine ⇌ 2-Polyprenyl-6-methoxyphenol + S-Adenosyl-homocysteine + H+  (cytosol)
   Genes: bsaf:BSL056_18985 or abao:BEQ56_10890 or dmz:X794_02625 or caci:CLOAM1842

10. R08781 (rxn15785_c), EC 2.1.1.114, 2.1.1.64
   2-Polyprenyl-3-methyl-5-hydroxy-6-methoxy-1,4-benzoquinone + S-Adenosyl-L-methionine ⇌ Q + S-Adenosyl-homocysteine  (cytosol)
   Genes: bsaf:BSL056_18985 or abao:BEQ56_10890 or dmz:X794_02625 or caci:CLOAM1842

11. Nadh:Menaquinone Oxidoreductase (rxn11156_c), EC 1.6.5.2
   mql7 + NADH + H+ ⇌ Menaquinol + NAD  (cytosol)
   Genes: cdf:CD630_08100 or rpj:N234_36945 or cdc:CD196_1330 or dto:TOL2_C35980 or dat:HRM2_16600 or dwd:DSCW_49790 or bbp:BBPR_1114 or mhi:Mhar_2273

12. S-adenosyl-L-methionine:gamma-tocopherol 5-O-methyltransferase (rxn27334_c), EC 2.1.1.95
   gamma-Tocopherol + S-Adenosyl-L-methionine → Vitamin E + S-Adenosyl-homocysteine + H+  (cytosol)
   Genes: plp:Ple7327_2620 or syp:SYNPCC7002_A1791

13. rxn03397_c, EC 2.1.1.201
   2-Octaprenyl-6-methoxy-1,4-benzoquinone + S-Adenosyl-L-methionine → 2-Octaprenyl-3-methyl-6-methoxy-1,4-benzoquinone + S-Adenosyl-homocysteine + H+  (cytosol)
   Genes: ppac:PAP_00210 or abat:CFX1CAM_1193 or sali:L593_04045

14. rxn04674 (rxn04674_c), EC 2.1.1.163
   Demethylphylloquinone + S-Adenosyl-L-methionine → Vitamin K1 + S-Adenosyl-homocysteine + H+  (cytosol)
   Genes: ppac:PAP_00210 or abat:CFX1CAM_1193 or sali:L593_04045

15. 4-hydroxy-3-polyprenylbenzoate carboxy-lyase (rxn33766_c), EC 4.1.1.-
   2-Polyprenylphenol + CO2 ⇌ 4-Hydroxy-3-polyprenylbenzoate + H+  (cytosol)
   Genes: din:Selin_2041

16. R07501 (rxn23797_c), EC 2.1.1.-, 2.1.1.295
   2-Methyl-6-phytylquinol + S-Adenosyl-L-methionine → 2,3-Dimethyl-5-phytylquinol + S-Adenosyl-homocysteine + H+  (cytosol)
   Genes: pmh:P9215_17731